model1 (rafaefarrukh/BSc_Thesis): Secondary transporters
Organism: an organism or community that the file does not name
6 reactions and 4 genes.
The model file names no subsystems; reactions are grouped by the subsystem or pathway that their identifiers have in BiGG, VMH, KEGG or MetaCyc, so a group may be only a fragment of its pathway.

reaction | equation | compartment | EC | gene rule | PMID
ABG4t2 | 4-aminobenzoate-glutamate [extracellular space] + H+ [extracellular space] -> 4-aminobenzoate-glutamate [cytosol] + H+ [cytosol] | several | - | MPDKNC_03868 | -
CELBt2 | Cellobiose [extracellular space] + H+ [extracellular space] -> Cellobiose [cytosol] + H+ [cytosol] | several | - | MPDKNC_03953 | -
2-dehydro-3-deoxy-D-gluconate transport via proton symport, reversible | 2-Dehydro-3-deoxy-D-gluconate [extracellular space] + H+ [extracellular space] -> 2-Dehydro-3-deoxy-D-gluconate [cytosol] + H+ [cytosol] | several | - | MPDKNC_04398 | -
GALt2_3 | Beta D-Galactose [extracellular space] + H+ [extracellular space] -> Beta D-Galactose [cytosol] + H+ [cytosol] | several | - | MPDKNC_03953 | -
GLCAt2 | Alpha D-glucose [extracellular space] + H+ [extracellular space] -> Alpha D-glucose [cytosol] + H+ [cytosol] | several | - | MPDKNC_03953 | -
Major Facilitator(MFS) TCDB:2.A.1.14.6 | Sodium [extracellular space] + Phosphate [extracellular space] -> Sodium [cytosol] + Phosphate [cytosol] | several | - | MPDKNC_02939 | -

Genes: MPDKNC_03868, MPDKNC_03953, MPDKNC_04398, MPDKNC_02939